Pathway: Inositol phosphate metabolism - Burkholderia cenocepacia J2315
KEGG pathway bcj00562
Organism: Burkholderia cenocepacia J2315 (Prokaryotes > Bacteria > Betaproteobacteria > Burkholderia)
Genes are placed on KEGG's reference pathway by orthology. The organism may not use every step.
Class: Metabolism > Carbohydrate metabolism

## Reactions
1D-myo-Inositol 3-phosphate => myo-Inositol. 1D-myo-Inositol 3-phosphate + H2O <=> myo-Inositol + Orthophosphate (R01187, EC 3.1.3.25). Catalysed by myo-inositol-1(or 4)-monophosphatase: suhB (BCAL2157).
Inositol 1-phosphate => myo-Inositol. Inositol 1-phosphate + H2O <=> myo-Inositol + Orthophosphate (R01185, EC 3.1.3.25). Catalysed by myo-inositol-1(or 4)-monophosphatase: suhB.
myo-Inositol 4-phosphate => myo-Inositol. myo-Inositol 4-phosphate + H2O <=> myo-Inositol + Orthophosphate (R01186, EC 3.1.3.25). Catalysed by myo-inositol-1(or 4)-monophosphatase: suhB.

## Other genes on the map
BCAL0443: putative phospholipase
